Biosynthesis of nucleotide sugars - Dipodomys ordii (Ord's kangaroo rat)
KEGG pathway dord01250
Organism: Dipodomys ordii (Ord's kangaroo rat) (Eukaryotes > Animals > Mammals > Rodents)
Genes are placed on KEGG's reference pathway by orthology. The organism may not use every step.
Class: Pathway map

[CMP-Neu5Ac/Neu5Gc biosynthesis, animals, UDP-GlcNAc => CMP-Neu5Ac => CMP-Neu5Gc (module M00955, complete in this genome)]
Step 1: UDP-N-acetyl-alpha-D-glucosamine => N-Acetyl-D-mannosamine. UDP-N-acetyl-alpha-D-glucosamine + H2O <=> N-Acetyl-D-mannosamine + UDP (R00414, EC 3.2.1.183). Catalysed by bifunctional UDP-N-acetylglucosamine 2-epimerase / N-acetylmannosamine kinase: Gne (105993415).
Step 2: N-Acetyl-D-mannosamine => N-Acetyl-D-mannosamine 6-phosphate. ATP + N-Acetyl-D-mannosamine <=> ADP + N-Acetyl-D-mannosamine 6-phosphate (R02705, EC 2.7.1.60). Catalysed by bifunctional UDP-N-acetylglucosamine 2-epimerase / N-acetylmannosamine kinase: Gne.
Step 3: N-Acetyl-D-mannosamine 6-phosphate => N-Acetylneuraminate 9-phosphate. N-Acetylneuraminate 9-phosphate + Orthophosphate <=> N-Acetyl-D-mannosamine 6-phosphate + Phosphoenolpyruvate + H2O (R04435, EC 2.5.1.56, 2.5.1.57). Catalysed by sialic acid synthase: Nans (105990839).
Step 4: N-Acetylneuraminate 9-phosphate => N-Acetylneuraminate. N-Acetylneuraminate 9-phosphate + H2O <=> N-Acetylneuraminate + Orthophosphate (R01805, EC 3.1.3.29). Catalysed by N-acylneuraminate-9-phosphatase: Nanp (105993683).
Step 5: N-Acetylneuraminate <=> CMP-N-acetylneuraminate. CTP + N-Acetylneuraminate <=> Diphosphate + CMP-N-acetylneuraminate (R01117, EC 2.7.7.43). Catalysed by N-acylneuraminate/3-deoxy-D-glycero-D-galacto-nononate cytidylyltransferase: Cmas (105992240).
Step 6: CMP-N-acetylneuraminate <=> CMP-N-glycoloylneuraminate. CMP-N-acetylneuraminate + 2 Ferrocytochrome b5 + Oxygen + 2 H+ <=> CMP-N-glycoloylneuraminate + 2 Ferricytochrome b5 + H2O (R01115, EC 1.14.18.2). Catalysed by CMP-N-acetylneuraminate monooxygenase: 105999993.

[UDP-GlcNAc biosynthesis, eukaryotes, Fru-6P => UDP-GlcNAc (module M00892, complete in this genome)]
Step 1: D-Fructose 6-phosphate => D-Glucosamine 6-phosphate. L-Glutamine + D-Fructose 6-phosphate <=> L-Glutamate + D-Glucosamine 6-phosphate (R00768, EC 2.6.1.16). Catalysed by glutamine---fructose-6-phosphate transaminase (isomerizing): Gfpt1 (105990212), Gfpt2 (105996724).
Step 2: D-Glucosamine 6-phosphate => N-Acetyl-D-glucosamine 6-phosphate. Acetyl-CoA + D-Glucosamine 6-phosphate <=> CoA + N-Acetyl-D-glucosamine 6-phosphate (R02058, EC 2.3.1.4). Catalysed by glucosamine-phosphate N-acetyltransferase: Gnpnat1 (105982647), 105993776.
Step 3: N-Acetyl-D-glucosamine 6-phosphate <=> N-Acetyl-alpha-D-glucosamine 1-phosphate (R08193, EC 5.4.2.3). Catalysed by phosphoacetylglucosamine mutase: Pgm3 (105997758).
Step 4: N-Acetyl-alpha-D-glucosamine 1-phosphate => UDP-N-acetyl-alpha-D-glucosamine. UTP + N-Acetyl-alpha-D-glucosamine 1-phosphate <=> Diphosphate + UDP-N-acetyl-alpha-D-glucosamine (R00416, EC 2.7.7.23). Catalysed by UDP-N-acetylglucosamine/UDP-N-acetylgalactosamine diphosphorylase: Uap1 (105989676), Uap1l1 (105995574).

[UDP-Glc biosynthesis, Glc => UDP-Glc (module M00549, complete in this genome)]
Step 1: alpha-D-Glucose => alpha-D-Glucose 6-phosphate. ATP + alpha-D-Glucose <=> ADP + alpha-D-Glucose 6-phosphate (R01786, EC 2.7.1.1, 2.7.1.2). Catalysed by hexokinase: Hk3 (105985481), Hkdc1 (105986246), Hk1 (105986324), Hk2 (105999561); glucokinase: Gck (105998283).
Step 2: alpha-D-Glucose 6-phosphate => D-Glucose 1-phosphate. D-Glucose 1-phosphate <=> alpha-D-Glucose 6-phosphate (R00959, EC 5.4.2.2). Catalysed by phosphoglucomutase: Pgm1 (105988872); phosphoglucomutase / phosphopentomutase: Pgm2 (105980162).
Step 3: D-Glucose 1-phosphate => UDP-glucose. UTP + D-Glucose 1-phosphate <=> Diphosphate + UDP-glucose (R00289, EC 2.7.7.9). Catalysed by UTP--glucose-1-phosphate uridylyltransferase: Ugp2 (105990201).

[GDP-Man biosynthesis, Man => GDP-Man (module M01015, complete in this genome)]
Step 1: D-Mannose => D-Mannose 6-phosphate. ATP + D-Mannose <=> ADP + D-Mannose 6-phosphate (R01326, EC 2.7.1.1). Catalysed by hexokinase: Hk3, Hkdc1, Hk1, Hk2.
Step 2: D-Mannose 6-phosphate <=> D-Mannose 1-phosphate (R01818, EC 5.4.2.8). Catalysed by phosphomannomutase: Pmm2 (105982206), Pmm1 (105992023).
Step 3: D-Mannose 1-phosphate => GDP-mannose. GTP + D-Mannose 1-phosphate <=> Diphosphate + GDP-mannose (R00885, EC 2.7.7.13). Catalysed by mannose-1-phosphate guanylyltransferase: Gmppa (105981995), Gmppb (105994575).

[UDP-Gal biosynthesis, Gal => UDP-Gal (module M00554, complete in this genome)]
Step 1: alpha-D-Galactose => alpha-D-Galactose 1-phosphate. ATP + alpha-D-Galactose <=> ADP + alpha-D-Galactose 1-phosphate (R01092, EC 2.7.1.6). Catalysed by galactokinase: Galk1 (106002775).
Step 2: alpha-D-Galactose 1-phosphate => UDP-alpha-D-galactose. UDP-glucose + alpha-D-Galactose 1-phosphate <=> D-Glucose 1-phosphate + UDP-alpha-D-galactose (R00955, EC 2.7.7.12). Catalysed by UDPglucose--hexose-1-phosphate uridylyltransferase: Galt (105993355).

[GDP-L-Fuc biosynthesis, GDP-Man => GDP-L-Fuc (module M01016, complete in this genome)]
Step 1: GDP-mannose => GDP-4-dehydro-6-deoxy-D-mannose. GDP-mannose <=> GDP-4-dehydro-6-deoxy-D-mannose + H2O (R00888, EC 4.2.1.47). Catalysed by GDPmannose 4,6-dehydratase: Gmds (105985887).
Step 2: GDP-4-dehydro-6-deoxy-D-mannose => GDP-L-fucose. GDP-L-fucose + NADP+ <=> GDP-4-dehydro-6-deoxy-D-mannose + NADPH + H+ (R05692, EC 1.1.1.271). Catalysed by GDP-L-fucose synthase: Gfus (105999025).

[GDP-L-Fuc biosynthesis, L-Fuc => GDP-L-Fuc (module M01001, complete in this genome)]
Step 1: L-Fucose => L-Fucose 1-phosphate. ATP + L-Fucose <=> ADP + L-Fucose 1-phosphate (R03161, EC 2.7.1.52). Catalysed by fucokinase: Fcsk (105983169).
Step 2: L-Fucose 1-phosphate => GDP-L-fucose. GTP + L-Fucose 1-phosphate <=> Diphosphate + GDP-L-fucose (R01951, EC 2.7.7.30). Catalysed by fucose-1-phosphate guanylyltransferase: Fpgt (105986186).

[UDP-Xyl/L-Ara biosynthesis, UDP-Glc => UDP-Xyl => UDP-L-Ala (module M00997, partly present)]
Step 1: UDP-glucose => UDP-glucuronate. UDP-glucose + H2O + 2 NAD+ <=> UDP-glucuronate + 2 NADH + 2 H+ (R00286, EC 1.1.1.22). Catalysed by UDPglucose 6-dehydrogenase: Ugdh (105980168).
Step 2: UDP-glucuronate => UDP-D-xylose. UDP-glucuronate <=> UDP-D-xylose + CO2 (R01384, EC 4.1.1.35). Catalysed by UDP-glucuronate decarboxylase: Uxs1 (105999637).
Step 3: UDP-D-xylose <=> UDP-L-arabinose. Reaction R01473. No gene is listed for this step.

[Further reactions]
- dTDP-glucose => dTDP-4-oxo-6-deoxy-D-glucose. dTDP-glucose <=> dTDP-4-oxo-6-deoxy-D-glucose + H2O (R06513, EC 4.2.1.46). Catalysed by dTDP-glucose 4,6-dehydratase: Tgds (105990526).
- D-Fructose 6-phosphate <=> D-Mannose 6-phosphate. D-Mannose 6-phosphate <=> D-Fructose 6-phosphate (R00772, EC 5.3.1.8). Catalysed by mannose-6-phosphate isomerase: Mpi (105982390).
- N-Acetyl-alpha-D-galactosamine 1-phosphate => UDP-N-acetyl-D-galactosamine. UTP + N-Acetyl-alpha-D-galactosamine 1-phosphate <=> Diphosphate + UDP-N-acetyl-D-galactosamine (R10183, EC 2.7.7.83). Catalysed by UDP-N-acetylglucosamine/UDP-N-acetylgalactosamine diphosphorylase: Uap1, Uap1l1.
- D-Mannose 6-phosphate => 3-Deoxy-D-glycero-D-galacto-non-2-ulopyranosonate 9-phosphate. Phosphoenolpyruvate + D-Mannose 6-phosphate + H2O <=> 3-Deoxy-D-glycero-D-galacto-non-2-ulopyranosonate 9-phosphate + Orthophosphate (R11439, EC 2.5.1.132). Catalysed by sialic acid synthase: Nans.
- 3-Deoxy-D-glycero-D-galacto-non-2-ulopyranosonate => CMP-3-deoxy-D-glycero-D-galacto-non-2-ulopyranosonate. CTP + 3-Deoxy-D-glycero-D-galacto-non-2-ulopyranosonate <=> Diphosphate + CMP-3-deoxy-D-glycero-D-galacto-non-2-ulopyranosonate (R11441, EC 2.7.7.92). Catalysed by N-acylneuraminate/3-deoxy-D-glycero-D-galacto-nononate cytidylyltransferase: Cmas.
- myo-Inositol => D-Glucuronate. myo-Inositol + Oxygen <=> D-Glucuronate + H2O (R01184, EC 1.13.99.1). Catalysed by inositol oxygenase: Miox (105992761).
- N-Acetyl-D-glucosamine => N-Acetyl-D-glucosamine 6-phosphate. ATP + N-Acetyl-D-glucosamine <=> ADP + N-Acetyl-D-glucosamine 6-phosphate (R01201, EC 2.7.1.59). Catalysed by N-acetylglucosamine kinase: Nagk (105990218).
- UDP-glucose <=> UDP-alpha-D-galactose (R00291, EC 5.1.3.2). Catalysed by UDP-glucose 4-epimerase: Gale (105998961).
- alpha-D-Glucose 6-phosphate <=> D-Fructose 6-phosphate (R13199, EC 5.3.1.9). Catalysed by glucose-6-phosphate isomerase: Gpi (105993155).
- D-Fructose => D-Fructose 6-phosphate. ATP + D-Fructose <=> ADP + D-Fructose 6-phosphate (R00760, EC 2.7.1.1). Catalysed by hexokinase: Hk3, Hkdc1, Hk1, Hk2.
- D-Glucosamine => D-Glucosamine 6-phosphate. ATP + D-Glucosamine <=> ADP + D-Glucosamine 6-phosphate (R01961, EC 2.7.1.1). Catalysed by hexokinase: Hk3, Hkdc1, Hk1, Hk2.
- N-Acetyl-D-galactosamine => N-Acetyl-alpha-D-galactosamine 1-phosphate. N-Acetyl-D-galactosamine + ATP <=> N-Acetyl-alpha-D-galactosamine 1-phosphate + ADP (R08967, EC 2.7.1.157). Catalysed by N-acetylgalactosamine kinase: Galk2 (105980974).

[Modules complete in this genome]
- UDP-Glc biosynthesis, Glc => UDP-Glc (M00549)
- UDP-Gal biosynthesis, Gal => UDP-Gal (M00554)
- UDP-GlcNAc biosynthesis, eukaryotes, Fru-6P => UDP-GlcNAc (M00892)
- CMP-Neu5Ac/Neu5Gc biosynthesis, animals, UDP-GlcNAc => CMP-Neu5Ac => CMP-Neu5Gc (M00955)
- GDP-L-Fuc biosynthesis, GDP-Man => GDP-L-Fuc (M01016)
- UDP-GlcNAc biosynthesis, GlcNAc => UDP-GlcNAc (M01003)
- GDP-Man biosynthesis, Man => GDP-Man (M01015)
- GDP-L-Fuc biosynthesis, L-Fuc => GDP-L-Fuc (M01001)
- GDP-Man biosynthesis, Fru-6P => GDP-Man (M01000)
